Path2Models BMID000000141423: Tetracycline biosynthesis
Organism: Vibrio cholerae IEC224
1 reaction and 4 genes.
The model assigns no subsystems; reactions are grouped by the KEGG pathway of their KEGG reaction, so a group may be only a fragment of its pathway. Arrows are two-way because the pipeline did not curate directions.

- H(+) + malonyl-CoA(5-) + ADP + phosphate <=> acetyl-CoA(4-) + ATP + bicarbonate in the intracellular. Acetyl-CoA:carbon-dioxide ligase (ADP-forming) (EC 6.4.1.2), encoded by O3Y_01370 or O3Y_01375 or O3Y_04640 or O3Y_10795.